Transport [c, mm] in Saccharomyces cerevisiae S288C
Subsystem of The Consensus Genome-Scale Metabolic Model of Yeast (hongzhonglu/digital_cell_course), a genome-scale metabolic model of Saccharomyces cerevisiae S288C. It holds 14 reactions.

reaction | equation | compartment | EC | gene rule | PMID
r_3668: H2O transport, cytoplasm-mitochondrial membrane | H2O [cytoplasm] <-> H2O [mitochondrial membrane] | several | - | - | -
r_3669: carbon dioxide transport, cytoplasm-mitochondrial membrane | CO2 [cytoplasm] <-> CO2 [mitochondrial membrane] | several | - | - | -
r_3670: palmitoleoyl-CoA transport, cytoplasm-mitochondrial membrane | palmitoleoyl-CoA(4-) [cytoplasm] <-> palmitoleoyl-CoA(4-) [mitochondrial membrane] | several | - | - | -
r_3671: oleoyl-CoA transport, cytoplasm-mitochondrial membrane | oleoyl-CoA [cytoplasm] <-> oleoyl-CoA [mitochondrial membrane] | several | - | - | -
r_3672: diglyceride (1-16:0, 2-16:1) transport, mitochondrial membrane-cytoplasm | diglyceride (1-16:0, 2-16:1) [mitochondrial membrane] <-> diglyceride (1-16:0, 2-16:1) [cytoplasm] | several | - | - | -
r_3673: diglyceride (1-16:1, 2-16:1) transport, mitochondrial membrane-cytoplasm | diglyceride (1-16:1, 2-16:1) [mitochondrial membrane] <-> diglyceride (1-16:1, 2-16:1) [cytoplasm] | several | - | - | -
r_3674: diglyceride (1-18:0, 2-16:1) transport, mitochondrial membrane-cytoplasm | diglyceride (1-18:0, 2-16:1) [mitochondrial membrane] <-> diglyceride (1-18:0, 2-16:1) [cytoplasm] | several | - | - | -
r_3675: diglyceride (1-18:1, 2-16:1) transport, mitochondrial membrane-cytoplasm | diglyceride (1-18:1, 2-16:1) [mitochondrial membrane] <-> diglyceride (1-18:1, 2-16:1) [cytoplasm] | several | - | - | -
r_3676: diglyceride (1-16:0, 2-18:1) transport, mitochondrial membrane-cytoplasm | diglyceride (1-16:0, 2-18:1) [mitochondrial membrane] <-> diglyceride (1-16:0, 2-18:1) [cytoplasm] | several | - | - | -
r_3677: diglyceride (1-16:1, 2-18:1) transport, mitochondrial membrane-cytoplasm | diglyceride (1-16:1, 2-18:1) [mitochondrial membrane] <-> diglyceride (1-16:1, 2-18:1) [cytoplasm] | several | - | - | -
r_3678: palmitate transport, mitochondrial membrane-cytoplasm | palmitate [mitochondrial membrane] <-> palmitate [cytoplasm] | several | - | - | -
r_3679: stearate transport, mitochondrial membrane-cytoplasm | stearate [mitochondrial membrane] <-> stearate [cytoplasm] | several | - | - | -
r_4060: phosphatidylglycerol transport | phosphatidylglycerol backbone [mitochondrial membrane] -> phosphatidylglycerol backbone [cytoplasm] | several | - | - | -
r_4061: cardiolipin transport | cardiolipin backbone [mitochondrial membrane] -> cardiolipin backbone [cytoplasm] | several | - | - | -